Lactobacillus plantarum WCFS1 (zimmmermann-kogadeeva-group/GEMsembler): genome-scale metabolic model of Lactiplantibacillus plantarum WCFS1
File Lactobacillus_plantarum_WCFS1_agora.xml in the GitHub repository zimmmermann-kogadeeva-group/GEMsembler.
Lactobacillus_plantarum_WCFS1
This is a metabolism reconstruction of Lactobacillus plantarum WCFS1
Authors: Stefania Magnusdottir, Almut Heinken, Laura Kutt, Dmitry A. Ravcheev, Eugen Bauer, Alberto Noronha, Kacy Greenhalgh, Christian Jaeger, Joanna Baginska, Paul Wilmes, Ronan M.T. Fleming, and Ines Thiele.
PubSEED ID: Lactobacillus plantarum WCFS1 (220668.9) Draft reconstruction ID: Seed220668_9_30032 Draft platform: Kbase Draft created: 9/6/2012
PubSEED ID: Lactobacillus plantarum WCFS1 (220668.9)
Draft reconstruction ID: Seed220668_9_30032
This work is licensed under a Creative Commons Attribution-NonCommercial-NoDerivatives 4.0 International License.
When using this model in your research works, please cite: Magnusdottir et al., Generation of genome-scale metabolic reconstructions for 773 members of the human gut microbiota, Nat Biotechnol, 2016.

The model has 1753 reactions, 1348 metabolites and 812 genes. Metabolites by compartment: cytoplasm 914, extracellular 434.

Subsystems (reactions, genes):
- Exchange/demand reaction: 448, 115
- Mucin O-glycan degradation: 229, 4
- Transport, extracellular: 167, 165
- Glycerophospholipid metabolism: 144, 22
- Fatty acid synthesis: 117, 9
- Cell wall biosynthesis: 66, 34
- Nucleotide interconversion: 65, 31
- Glycolysis/gluconeogenesis: 32, 46
- Folate metabolism: 26, 18
- Pyrimidine synthesis: 25, 18
- Methionine and cysteine metabolism: 24, 22
- Starch and sucrose metabolism: 20, 19
- Pentose phosphate pathway: 20, 28
- Peptide metabolism: 18, 2
- Biotin metabolism: 16, 7
- Glycine, serine, alanine, and threonine metabolism: 16, 18
- Pyruvate metabolism: 15, 34
- Arginine and proline metabolism: 15, 16
- Aminosugar metabolism: 13, 20
- Histidine metabolism: 13, 13
- Purine synthesis: 11, 13
- Phenylalanine metabolism: 11, 13
- Glyoxylate and dicarboxylate metabolism: 11, 6
- Tryptophan metabolism: 10, 8
- Lysine metabolism: 10, 10
- Terpenoid backbone biosynthesis: 10, 8
- Fructose and mannose metabolism: 10, 12
- CoA synthesis: 9, 7
- Alanine and aspartate metabolism: 9, 17
- Vitamin B2 metabolism: 9, 10
- Plant polysaccharide degradation: 9, 5
- Vitamin B6 metabolism: 8, 4
- Thiamine metabolism: 8, 6
- Reactions with no subsystem: 8, 16
- NAD metabolism: 8, 6
- Valine, leucine, and isoleucine metabolism: 7, 4
- Galactose metabolism: 7, 11
- Purine catabolism: 6, 8
- Ubiquinone and other terpenoid-quinone biosynthesis: 6, 5
- Citric acid cycle: 6, 7
- Tyrosine metabolism: 5, 3
- Pentose and glucuronate interconversions: 5, 8
- Urea cycle: 5, 6
- Squalene and cholesterol synthesis: 5, 5
- Inositol phosphate metabolism: 4, 2
- Nucleotide salvage pathway: 4, 6
- Glutathione metabolism: 4, 5
- Cholesterol metabolism: 4, 4
- Bile acid metabolism: 4, 1
- Glutamate metabolism: 4, 4
- beta-Alanine metabolism: 3, 2
- Fatty acid oxidation: 3, 4
- Butanoate metabolism: 3, 2
- Nitrogen metabolism: 3, 4
- Pyrimidine catabolism: 3, 3
- O-Glycan degradation: 3, 4
- Propanoate metabolism: 3, 6
- Benzoate degradation: 2, 2
- Miscellaneous: 2, 0
- Nucleotide sugar metabolism: 2, 3
- Sulfur metabolism: 2, 2
- Unassigned: 2, 2
- Others: 2, 1
- ROS detoxification: 2, 4
- Tropane, piperidine and pyridine alkaloid biosynthesis: 1, 0
- Phosphonate and phosphinate metabolism: 1, 1
- Methane metabolism: 1, 0
- Aminobenzoate degradation: 1, 1
- Heme synthesis: 1, 1
- tRNA Charging: 1, 1
- Tetrahydrobiopterin metabolism: 1, 1
- Biosynthesis of siderophore group nonribosomal peptides: 1, 1
- Aminophosphonate metabolism: 1, 1
- Oxidative phosphorylation: 1, 1
- Lipoate metabolism: 1, 3
- Lipopolysaccharide biosynthesis: 1, 1

Biomass reaction biomass524: 0.020024 acyl carrier protein + 0.016391 Peptidoglycan polymer (n subunits) + 0.31096 L-alanine + 0.020024 S-Adenosyl-L-methionine + 0.22477 L-argininium(1+) + 0.17239 L-asparagine + 0.17239 L-aspartate(1-) + 40.0531 ATP + 0.020024 calcium(2+) + 0.020024 Chloride + 0.020024 Coenzyme A + 0.020024 Co2+ + 0.040362 CTP + 0.020024 Cu2+ + 0.066193 L-cysteine + 0.0098522 dATP + 0.0098522 dCTP + 0.0098522 dGTP + DNA replication + 0.0098522 dTTP + 0.020024 Flavin adenine dinucleotide oxidized + 0.020024 Fe2+ + 0.020024 Fe3+ + 0.30335 L-glutamine + 0.30335 L-glutamate(1-) + 0.47573 Glycine + 0.065512 GTP + 35.2379 Water + 0.095242 L-histidine + 0.3143 L-isoleucine + 0.020024 potassium + 0.40383 L-leucine + 0.37621 L-lysinium(1+) + 0.13191 L-methionine + 0.020024 magnesium + 0.020024 Mn2+ + 0.020024 Nicotinamide adenine dinucleotide + 0.020024 Nicotinamide adenine dinucleotide phosphate + 0.20477 L-phenylalanine + 0.18715 L-proline + Protein biosynthesis + 0.020024 Pyridoxal 5-phosphate + 0.020024 Riboflavin + RNA transcription + 0.25191 L-serine + 0.020024 sulfate + 0.016391 minor teichoic acid (acetylgalactosamine glucose phosphate, n=30) + 0.21715 L-threonine + 0.063336 L-tryptophan + 0.12905 L-tyrosine + 0.016391 Undecaprenyl diphosphate + 0.043607 UTP + 0.35763 L-valine + 0.020024 Zinc => 0.016391 Peptidoglycan polymer (n-1 subunits) + 40 ADP + 0.020024 apoprotein + Produced biomass + 40 proton + 39.98 hydrogenphosphate + 0.16341 Diphosphate